Cardiolipin Biosynthesis CL(8:0/13:0/a-13:0/22:0) (SMP0670989)

Organism: Rattus norvegicus
Category: Metabolite Pathway / Metabolic
Propagated by homology from SMP0228661

Summary
Cardiolipin (CL) is an important component of the inner mitochondrial membrane where it constitutes about 20% of the total lipid composition. It is essential for the optimal function of numerous enzymes that are involved in mitochondrial energy metabolism (Wikipedia). Cardiolipin biosynthesis occurs mainly in the mitochondria, but there also exists an alternative synthesis route for CDP-diacylglycerol that takes place in the endoplasmic reticulum. This second route may supplement this pathway. All membrane-localized enzymes are coloured dark green in the image. First, dihydroxyacetone phosphate (or glycerone phosphate) from glycolysis is used by the cytosolic enzyme glycerol-3-phosphate dehydrogenase [NAD(+)] to synthesize sn-glycerol 3-phosphate. Second, the mitochondrial outer membrane enzyme glycerol-3-phosphate acyltransferase esterifies an acyl-group to the sn-1 position of sn-glycerol 3-phosphate to form 1-acyl-sn-glycerol 3-phosphate (lysophosphatidic acid or LPA). Third, the enzyme 1-acyl-sn-glycerol-3-phosphate acyltransferase converts LPA into phosphatidic acid (PA or 1,2-diacyl-sn-glycerol 3-phosphate) by esterifying an acyl-group to the sn-2 position of the glycerol backbone. PA is then transferred to the inner mitochondrial membrane to continue cardiolipin synthesis. Fourth, magnesium-dependent phosphatidate cytidylyltransferase catalyzes the conversion of PA into CDP-diacylglycerol. Fifth, CDP-diacylglycerol--glycerol-3-phosphate 3-phosphatidyltransferase synthesizes phosphatidylglycerophosphate (PGP). Sixth, phosphatidylglycerophosphatase and protein-tyrosine phosphatase dephosphorylates PGP to form phosphatidylglycerol (PG). Last, cardiolipin synthase catalyzes the synthesis of cardiolipin by transferring a phosphatidyl group from a second CDP-diacylglycerol to PG. It requires a divalent metal cation cofactor.

References
PMID 15057822, PMID 22673903, PMID 15489334, PMID 15632090